1640515.0 (lanl/friendlyNets): Glycerolipid metabolism
Organism: Candidatus Sysuimicrobiota bacterium CSP1-3
3 reactions and 10 genes.
The model file names no subsystems; reactions are grouped by the subsystem or pathway that their identifiers have in BiGG, VMH, KEGG or MetaCyc, so a group may be only a fragment of its pathway.

1. ATP:glycerol 3-phosphotransferase, EC 2.7.1.30
   ATP + Glycerol -> ADP + H+ + Glycerol-3-phosphate  (cytosol)
   Genes: KRT76039.1

2. Glycerol:NAD+ oxidoreductase, EC 1.1.1.-, 1.1.1.1, 1.1.1.21
   NAD + Glycerol <-> D-Glyceraldehyde + NADH + H+  (cytosol)
   Genes: KRT76881.1 or KRT77691.1

3. D-Glyceraldehyde:NAD+ oxidoreductase, EC 1.2.1.3
   H2O + NAD + D-Glyceraldehyde -> NADH + 2 H+ + Glycerate  (cytosol)
   Genes: KRT75599.1 or KRT76131.1 or KRT75312.1 or KRT78082.1 or KRT76804.1 or KRT77916.1 or KRT76524.1